poly-hydroxy fatty acids biosynthesis in Dyadobacter sp. SG02
Subsystem of Dyadobacter_sp_SG02 (AuReMe/HoloInteract), a genome-scale metabolic model of Dyadobacter sp. SG02. It holds 4 reactions and 2 genes.

1. epoxide hydrolase
   vernolate + H2O → 12,13-DiHOME  (cytosol)
   Genes: (BMW93_RS06095) or (BMW93_RS05690)

2. epoxide hydrolase
   (9Z,12Z)-15,16-epoxyoctadeca-9,12-dienoate + H2O → 15,16-DiHODE  (cytosol)
   Genes: (BMW93_RS06095) or (BMW93_RS05690)

3. epoxide hydrolase
   (12Z,15Z)-9,10-epoxyoctadeca-12,15-dienoate + H2O → 9,10-DiHODE  (cytosol)
   Genes: (BMW93_RS06095) or (BMW93_RS05690)

4. epoxide hydrolase
   (9Z,15Z)-12,13-epoxy-octadeca-9,15-dienoate + H2O → 12,13-DiHODE  (cytosol)
   Genes: (BMW93_RS06095) or (BMW93_RS05690)